Methane metabolism in Bowdeniella nasicola
Subsystem of 208480.4 (emmamglass/ProbioticsAndWomensHealth), a genome-scale metabolic model of Bowdeniella nasicola. It holds 6 reactions and 6 genes.
The model file names no subsystems; reactions are grouped by the subsystem or pathway that their identifiers have in BiGG, VMH, KEGG or MetaCyc, so a group may be only a fragment of its pathway.
Gene identifiers with a prefix, such as ard:AXF14_00940, appear to be sequence matches in KEGG and can belong to other species.

- D-fructose-6-phosphate + ATP <-> D-fructose-1,6-bisphosphate + ADP + H+ in the cytosol. Phosphofructokinase (EC 2.7.1.11), encoded by ard:AXF14_00940.
- Glycerone-phosphate + Glyceraldehyde3-phosphate <-> D-fructose-1,6-bisphosphate in the cytosol. Fructose-Bisphosphate Aldolase, Putative (EC 4.1.2.13), encoded by arca:HC352_00945.
- H4MPT + L-Serine <-> 5,10-Methylenetetrahydromethanopterin + H2O + Glycine in the cytosol. 5,10-methylenetetrahydromethanopterin:glycine hydroxymethyltransferase (EC 2.1.2.-, 2.1.2.1), encoded by lxl:KDY119_00955.
- NADP + Formate -> NADPH + CO2 in the cytosol. Formate dehydrogenase (NADP+) (EC 1.17.1.10, 1.2.1.43), encoded by gme:Gmet_3022.
- CoM-S-S-CoB + Dihydromethanophenazine <-> HTP + Methanophenazine + CoM in the cytosol. Coenzyme B:coenzyme M:methanophenazine oxidoreductase (EC 1.8.98.1), encoded by cspu:CGC55_07790.
- GSH + Formaldehyde <-> S-(Hydroxymethyl)glutathione in the cytosol. S-(Hydroxymethyl)Glutathione Synthase (EC 4.4.1.22), encoded by mamo:A6B35_25035.

Genes: ard:AXF14_00940, arca:HC352_00945, lxl:KDY119_00955, gme:Gmet_3022, cspu:CGC55_07790, mamo:A6B35_25035